One subsystem of 1807756.0 (lanl/friendlyNets), a genome-scale metabolic model of Bacteroidales bacterium H8: 10 reactions and 3 genes.
The model file names no subsystems; reactions are grouped by the subsystem or pathway that their identifiers have in BiGG, VMH, KEGG or MetaCyc, so a group may be only a fragment of its pathway.

1. Octanoyl-CoA:oxygen 2-oxidoreductase, EC 1.3.3.6, 1.3.99.-, 1.3.99.13
   FAD + Octanoyl-CoA + H+ ⇌ FADH2 + (2E)-Octenoyl-CoA  (cytosol)
   Genes: MDA3822151.1 or MDA3822596.1

2. (S)-3-Hydroxybutanoyl-CoA:NAD+ oxidoreductase, EC 1.1.1.211, 1.1.1.35
   (S)-3-Hydroxybutyryl-CoA + NAD ⇌ Acetoacetyl-CoA + NADH + H+  (cytosol)
   Genes: MDA3822263.1

3. Lauroyl-CoA:(acceptor) 2,3-oxidoreductase, EC 1.3.3.6, 1.3.99.-, 1.3.99.13
   Lauroyl-CoA + FAD + H+ ⇌ (2E)-Dodecenoyl-CoA + FADH2  (cytosol)
   Genes: MDA3822151.1 or MDA3822596.1

4. Decanoyl-CoA:(acceptor) 2,3-oxidoreductase, EC 1.3.3.6, 1.3.99.-, 1.3.99.13
   Decanoyl-CoA + FAD + H+ ⇌ (2E)-Decenoyl-CoA + FADH2  (cytosol)
   Genes: MDA3822151.1 or MDA3822596.1

5. Glutaryl-CoA:(acceptor) 2,3-oxidoreductase (decarboxylating), EC 1.3.99.7
   Glutaryl-CoA + FAD + H+ → Crotonyl-CoA + CO2 + FADH2  (cytosol)
   Genes: MDA3822151.1

6. Butanoyl-CoA:oxygen 2-oxidoreductase, EC 1.3.3.6, 1.3.8.1, 1.3.99.-
   Crotonyl-CoA + FADH2 → FAD + H+ + Butyryl-CoA  (cytosol)
   Genes: MDA3822151.1 or MDA3822596.1

7. Tetradecanoyl-CoA:(acceptor) 2,3-oxidoreductase, EC 1.3.3.6, 1.3.99.-, 1.3.99.13
   FAD + H+ + Myristoyl-CoA ⇌ (2E)-Tetradecenoyl-CoA + FADH2  (cytosol)
   Genes: MDA3822151.1

8. Palmitoyl-CoA:oxygen 2-oxidoreductase, EC 1.3.3.6, 1.3.8.9, 1.3.99.-
   FAD + H+ + Palmitoyl-CoA ⇌ (2E)-Hexadecenoyl-CoA + FADH2  (cytosol)
   Genes: MDA3822151.1 or MDA3822596.1

9. Hexanoyl-CoA:(acceptor) 2,3-oxidoreductase, EC 1.3.3.6, 1.3.8.1, 1.3.99.-
   FAD + H+ + Hexanoyl-CoA ⇌ (2E)-Hexenoyl-CoA + FADH2  (cytosol)
   Genes: MDA3822151.1 or MDA3822596.1

10. Acetyl-CoA:acetyl-CoA C-acetyltransferase, EC 2.3.1.9
   2 Acetyl-CoA → CoA + Acetoacetyl-CoA  (cytosol)

Genes: MDA3822151.1, MDA3822596.1, MDA3822263.1

Subsystem: Fatty Acid Degradation